A KEGG organism pathway
Organism: Neisseria meningitidis WUE 2594 (serogroup A) (Prokaryotes > Bacteria > Betaproteobacteria > Neisseria)
Projected from a reference pathway through KEGG orthologs, so not all of it need apply to this organism.

Reaction sequence 1
1) Pyruvate => (S)-2-Acetolactate. (S)-2-Acetolactate + CO2 <=> 2 Pyruvate (R00226, EC 2.2.1.6). Catalysed by acetolactate synthase I/II/III large subunit: ilvI (NMAA_1258); acetolactate synthase I/III small subunit: ilvH (NMAA_1257).
2) (S)-2-Acetolactate <=> 3-Hydroxy-3-methyl-2-oxobutanoic acid (R05071, EC 1.1.1.86). Catalysed by ketol-acid reductoisomerase: ilvC (NMAA_1255).
3) 3-Hydroxy-3-methyl-2-oxobutanoic acid <=> (R)-2,3-Dihydroxy-3-methylbutanoate. (R)-2,3-Dihydroxy-3-methylbutanoate + NADP+ <=> 3-Hydroxy-3-methyl-2-oxobutanoic acid + NADPH + H+ (R04440, EC 1.1.1.86). Catalysed by ketol-acid reductoisomerase: ilvC.
- Alternative to steps 2-3: (S)-2-Acetolactate => (R)-2,3-Dihydroxy-3-methylbutanoate. (R)-2,3-Dihydroxy-3-methylbutanoate + NADP+ <=> (S)-2-Acetolactate + NADPH + H+ (R04439, EC 1.1.1.86). Catalysed by ketol-acid reductoisomerase: ilvC.
4) (R)-2,3-Dihydroxy-3-methylbutanoate => 3-Methyl-2-oxobutanoic acid. (R)-2,3-Dihydroxy-3-methylbutanoate <=> 3-Methyl-2-oxobutanoic acid + H2O (R04441, EC 4.2.1.9). Catalysed by dihydroxy-acid dehydratase: ilvD (NMAA_0913).
5) 3-Methyl-2-oxobutanoic acid => L-Valine. L-Valine + 2-Oxoglutarate <=> 3-Methyl-2-oxobutanoic acid + L-Glutamate (R01214, EC 2.6.1.42). Catalysed by branched-chain amino acid aminotransferase: NMAA_1652.
6) New starting compound: 2-Oxobutanoate => (S)-2-Aceto-2-hydroxybutanoate. Pyruvate + 2-Oxobutanoate <=> (S)-2-Aceto-2-hydroxybutanoate + CO2 (R08648, EC 2.2.1.6). Catalysed by acetolactate synthase I/II/III large subunit: ilvI; acetolactate synthase I/III small subunit: ilvH.
7) (S)-2-Aceto-2-hydroxybutanoate <=> (R)-3-Hydroxy-3-methyl-2-oxopentanoate (R05069, EC 1.1.1.86). Catalysed by ketol-acid reductoisomerase: ilvC.
8) (R)-3-Hydroxy-3-methyl-2-oxopentanoate <=> (R)-2,3-Dihydroxy-3-methylpentanoate. (R)-2,3-Dihydroxy-3-methylpentanoate + NADP+ <=> (R)-3-Hydroxy-3-methyl-2-oxopentanoate + NADPH + H+ (R05068, EC 1.1.1.86). Catalysed by ketol-acid reductoisomerase: ilvC.
9) (R)-2,3-Dihydroxy-3-methylpentanoate => (S)-3-Methyl-2-oxopentanoic acid. (R)-2,3-Dihydroxy-3-methylpentanoate <=> (S)-3-Methyl-2-oxopentanoic acid + H2O (R05070, EC 4.2.1.9). Catalysed by dihydroxy-acid dehydratase: ilvD.
10) (S)-3-Methyl-2-oxopentanoic acid => L-Isoleucine. L-Isoleucine + 2-Oxoglutarate <=> (S)-3-Methyl-2-oxopentanoic acid + L-Glutamate (R02199, EC 2.6.1.42). Catalysed by branched-chain amino acid aminotransferase: NMAA_1652.

Reaction sequence 2
1) 3-Methyl-2-oxobutanoic acid + Acetyl-CoA => alpha-Isopropylmalate. alpha-Isopropylmalate + CoA <=> Acetyl-CoA + 3-Methyl-2-oxobutanoic acid + H2O (R01213, EC 2.3.3.13). Catalysed by 2-isopropylmalate synthase: leuA (NMAA_0837).
2) alpha-Isopropylmalate <=> (2R,3S)-3-Isopropylmalate. alpha-Isopropylmalate <=> 2-Isopropylmaleate + H2O (R03968, EC 4.2.1.33). Catalysed by 3-isopropylmalate/(R)-2-methylmalate dehydratase large subunit: leuC (NMAA_0985); 3-isopropylmalate/(R)-2-methylmalate dehydratase small subunit: leuD (NMAA_0986). Then: (2R,3S)-3-Isopropylmalate <=> 2-Isopropylmaleate + H2O (R04001, EC 4.2.1.33). Catalysed by 3-isopropylmalate/(R)-2-methylmalate dehydratase large subunit: leuC; 3-isopropylmalate/(R)-2-methylmalate dehydratase small subunit: leuD.
3) (2R,3S)-3-Isopropylmalate => 4-Methyl-2-oxopentanoate. (2R,3S)-3-Isopropylmalate + NAD+ <=> (2S)-2-Isopropyl-3-oxosuccinate + NADH + H+ (R04426, EC 1.1.1.85). Catalysed by 3-isopropylmalate dehydrogenase: leuB (NMAA_0987). Then: 4-Methyl-2-oxopentanoate + CO2 <=> (2S)-2-Isopropyl-3-oxosuccinate (R01652). Non-enzymatic.

Reaction sequence 3 (genes listed for only part of it)
1) Pyruvate => (R)-2-Methylmalate. Reaction R07399. No gene is listed for this step.
2) (R)-2-Methylmalate => 2-Methylmaleate. (R)-2-Methylmalate <=> 2-Methylmaleate + H2O (R03896, EC 4.2.1.35). Catalysed by 3-isopropylmalate/(R)-2-methylmalate dehydratase large subunit: leuC; 3-isopropylmalate/(R)-2-methylmalate dehydratase small subunit: leuD.
3) 2-Methylmaleate => D-erythro-3-Methylmalate. 2-Methylmaleate + H2O <=> D-erythro-3-Methylmalate (R03898, EC 4.2.1.35). Catalysed by 3-isopropylmalate/(R)-2-methylmalate dehydratase large subunit: leuC; 3-isopropylmalate/(R)-2-methylmalate dehydratase small subunit: leuD.
4) D-erythro-3-Methylmalate => 2-Oxobutanoate. 2-Oxobutanoate + CO2 + NADH + H+ <=> D-erythro-3-Methylmalate + NAD+ (R00994, EC 1.1.1.85). Catalysed by 3-isopropylmalate dehydrogenase: leuB.

Further reactions
- L-Threonine => 2-Oxobutanoate. L-Threonine <=> 2-Oxobutanoate + Ammonia (R00996, EC 4.3.1.19). Catalysed by threonine dehydratase: ilvA (NMAA_0703).
- 3-Methyl-2-oxobutanoic acid <=> L-Valine. L-Valine + Pyruvate <=> 3-Methyl-2-oxobutanoic acid + L-Alanine (R01215, EC 2.6.1.66). Catalysed by valine--pyruvate aminotransferase: avtA (NMAA_0320); alanine-synthesizing transaminase: NMAA_1179.
- L-Leucine <=> 4-Methyl-2-oxopentanoate. L-Leucine + 2-Oxoglutarate <=> 4-Methyl-2-oxopentanoate + L-Glutamate (R01090, EC 2.6.1.42). Catalysed by branched-chain amino acid aminotransferase: NMAA_1652.

This pathway is Valine, leucine and isoleucine biosynthesis - Neisseria meningitidis WUE 2594 (serogroup A).
KEGG pathway nmw00290
Class: Metabolism > Amino acid metabolism

Modules complete in this genome
- Valine/isoleucine biosynthesis, pyruvate => valine / 2-oxobutanoate => isoleucine (M00019)
- Isoleucine biosynthesis, threonine => 2-oxobutanoate => isoleucine (M00570)
- Leucine biosynthesis, 2-oxoisovalerate => 2-oxoisocaproate (M00432)
